Alanine, aspartate and glutamate metabolism in Lactiplantibacillus plantarum
Subsystem of Lactobacillus plantarum strain Nizo2801 (Tjmoutinho/Lactobacillus), a genome-scale metabolic model of Lactiplantibacillus plantarum. It holds 14 reactions and 19 genes.
The model file names no subsystems; reactions are grouped by the subsystem or pathway that their identifiers have in BiGG, VMH, KEGG or MetaCyc, so a group may be only a fragment of its pathway.

- H2O + NADP + 4-Oxobutanoate → NADPH + Succinate + 2 H+ in the cytosol. Succinate-semialdehyde:NADP+ oxidoreductase (EC 1.2.1.16, 1.2.1.79), encoded by 1590_._215_._peg_._854.
- H2O + N-Acetyl-L-aspartate ⇌ Acetate + L-Aspartate in the cytosol. N-Acetyl-L-aspartate amidohydrolase (EC 3.5.1.15), encoded by 1590_._215_._peg_._2179.
- H2O + ATP + L-Aspartate + L-Glutamine → PPi + AMP + L-Glutamate + 2 H+ + L-Asparagine in the cytosol. L-aspartate:L-glutamine amido-ligase (AMP-forming) (EC 6.3.5.4), encoded by 1590_._215_._peg_._2408 or 1590_._215_._peg_._859.
- ATP + NH3 + L-Glutamate → ADP + Phosphate + L-Glutamine + H+ in the cytosol. L-Glutamate:ammonia ligase (ADP-forming) (EC 6.3.1.2), encoded by 1590_._215_._peg_._316.
- H2O + NADP + L-Glutamate ⇌ NADPH + NH3 + 2-Oxoglutarate + H+ in the cytosol. L-Glutamate:NADP+ oxidoreductase (deaminating) (EC 1.4.1.3, 1.4.1.4), encoded by 1590_._215_._peg_._551.
- 2-Oxoglutarate + L-Aspartate ⇌ L-Glutamate + Oxaloacetate in the cytosol. L-Aspartate:2-oxoglutarate aminotransferase (EC 2.6.1.1), encoded by 1590_._215_._peg_._174 or 1590_._215_._peg_._1835 or 1590_._215_._peg_._2990 or 1590_._215_._peg_._434 or 1590_._215_._peg_._436.
- L-Glutamate + H+ → CO2 + GABA in the cytosol. L-glutamate 1-carboxy-lyase (4-aminobutanoate-forming) (EC 4.1.1.15), encoded by 1590_._215_._peg_._2300 or 1590_._215_._peg_._3162.
- H2O + L-Asparagine → NH3 + L-Aspartate in the cytosol. L-Asparagine amidohydrolase (EC 3.5.1.1, 3.5.1.38), encoded by 1590_._215_._peg_._2943.
- ATP + NH3 + L-Aspartate → PPi + AMP + 2 H+ + L-Asparagine in the cytosol. L-Aspartate:ammonia ligase (AMP-forming) (EC 6.3.1.1, 6.3.5.4), encoded by 1590_._215_._peg_._2388.
- ATP + L-Aspartate + Citrulline ⇌ PPi + AMP + 2 H+ + L-Argininosuccinate in the cytosol. L-Citrulline:L-aspartate ligase (AMP-forming) (EC 6.3.4.5), encoded by 1590_._215_._peg_._2587.
- L-Argininosuccinate ⇌ L-Arginine + Fumarate in the cytosol. 2-(Nomega-L-arginino)succinate arginine-lyase (fumarate-forming) (EC 4.3.2.1), encoded by 1590_._215_._peg_._2588.
- L-Aspartate ⇌ NH3 + Fumarate in the cytosol. L-Aspartate ammonia-lyase (EC 3.5.1.38, 4.3.1.1), encoded by 1590_._215_._peg_._1097.
- H2O + NAD + 4-Oxobutanoate → NADH + Succinate + 2 H+ in the cytosol. Succinate-semialdehyde:NAD+ oxidoreductase (EC 1.2.1.16, 1.2.1.24), encoded by 1590_._215_._peg_._854.
- H2O + 2 ATP + CO2 + NH3 ⇌ 2 ADP + Phosphate + 3 H+ + Carbamoylphosphate in the cytosol. Carbon-dioxide:ammonia ligase (ADP-forming,carbamate-phosphorylating) (EC 6.3.4.16, 6.3.4.16-), encoded by 1590_._215_._peg_._667.